Exchange and demand reactions in Ruminococcus sp. 5
Subsystem of Ruminococcus_sp_5_1_39BFAA (ChildrenGutMicrobialGEMs), a genome-scale metabolic model of Ruminococcus sp. 5. It holds 110 reactions.

Boundary reactions, cytosol, enters the system: Protein biosynthesis; DNA replication; RNA transcription.

Boundary reactions, cytosol, both ways: 4-5-dihydroxy-2-3-pentanedione; glycogen(n-1); S-Adenosyl-4-methylthio-2-oxobutanoate; Biomass.

Boundary reactions, extracellular, both ways: met-L-ala-L; L-Valine; Ala-Leu; Thyminose; Mg; Gly-Cys; L-methionine R-oxide; Na+; L-Glutamate; Vitamin B12; methanesulfonate; Phosphate; H+; Gly-Tyr; Sulfate; Spermidine; Dulcose; Sulfoacetate; K+; Cys-Gly; ala-L-glu-L; L-Methionine; Nitrate; (R)-3-Hydroxybutanoate; XAN; D-Glucose; gly-asp-L; D-Fructose; hexanesulfonate; Salicin; H2S2O3; Ala-His; Gly-Leu; D-Ribose; L-Proline; ala-L-asp-L; Maltohexaose; D-Mannitol; Xylose; Taurine; Sorbitol; Ala-Gln; L-Isoleucine; NH3; L-Arabinose; L-Glutamine; L-Leucine; HYXN; PAN; Fe2+; Isethionate; Cl-; BIOT; gly-glu-L; GLUM; Zn2+; ethanesulfonate; Gly-Gln; gly-asn-L; Cd2+; Amylotriose; L-Methionine S-oxide; L-Cysteate; Hg2+; butanesulfonate; L-alanylglycine; MOPS; N-Acetyl-D-glucosamine; Cbl; Gly-Met; Cu2+; Pb; Co2+; TRHL; D-Mannose; Sucrose; Maltose; Gly-Phe; Urea; Putrescine; Vitamin B12r; ala-L-Thr-L; D-Methionine; gly-pro-L; Ursin; Riboflavin; Nitrite; fe3; H2O; CO2; L-Lysine; ocdca; LACT; L-Arginine; L-Tryptophan; L-Phenylalanine; L-Histidine; L-Cysteine; L-Tyrosine; H2O2; Ca2+; Mn2+.

Boundary reactions, extracellular, leaves the system: O2.